AGORA2 Escherichia coli DEC8A: Sphingolipid metabolism
Organism: Escherichia coli DEC8A
13 reactions and 7 genes.

reaction | equation | compartment | EC | gene rule | PMID
AGAGGCERH: N-Acetyl-D-galactosaminyl-(N-acetylneuraminyl)-D-galactosyl-D-glucosylceramide Hydrolase | N-Acetyl-D-galactosaminyl-1,4-beta-N-acetylneuraminyl-2,3-alpha-D- galactosyl-1,4-beta-D-glucosylceramide + H2O ⇌ N-acetylneuraminate + GA2 | cytosol | - | WP_000871517.1 | -
DGALGCH: (N-Acetylneuraminyl)-D-galactosyl-D-glucosylceramide hydrolase | beta-D-Galactosyl-1,4-beta-D-glucosylceramide + N-acetylneuraminate ⇌ alpha-N-acetylneuraminosyl-(2->3)-beta-D-galactosyl-(1->4)-beta-D-glucosylceramide(1-) + H2O | cytosol | - | WP_000871517.1 | -
BGBGCGH: beta-D-Galactosyl-1,4-beta-D-glucosylceramide galactohydrolase | beta-D-Galactosyl-1,4-beta-D-glucosylceramide + H2O ⇌ D-Galactose + D-glucosyl-N-acylsphingosine | cytosol | - | ECDEC8A_RS23405 | -
BGSLGCGH: beta-D-Galactosyl-1,4-beta-D-glucosylceramide galactohydrolase | beta-D-Galactosyl-1,4-beta-D-glucosylceramide + H2O ⇌ beta D-Galactose + D-glucosyl-N-acylsphingosine | cytosol | - | ECDEC8A_RS23405 | -
HMR_0767: Phosphatidate Phosphatase | ceramide 1-phosphate(2-) + H2O → N-acylsphingosine + phosphate | cytosol | 3.1.3.4 | WP_001344715.1 | -
SMS: Sphingomyelin Synthase (Homo Sapiens) | N-acylsphingosine + Phosphatidylcholine → diglyceride + sphingomyelin betaine | cytosol | - | WP_000461661.1 | -
HMR_0795: Sphingomyelin Phosphodiesterase | H2O + sphingomyelin betaine → choline phosphate(1-) + N-acylsphingosine + H+ | cytosol | 3.1.4.12 | ECDEC8A_RS03625 | -
r0789: S-Adenosyl-L-Methionine:Phosphodimethylethanolamine N-Methyltransferase | Phosphodimethylethanolamine + S-Adenosyl-L-methionine ⇌ S-Adenosyl-L-homocysteine + choline phosphate(1-) | cytosol | 2.1.1.103 | WP_000139041.1 | -
r0788: S-Adenosyl-L-Methionine:Methylethanolamine Phosphate N-Methyltransferase | N-methylethanolaminium phosphate(1-) + S-Adenosyl-L-methionine ⇌ Phosphodimethylethanolamine + S-Adenosyl-L-homocysteine + 2 H+ | cytosol | 2.1.1.103 | WP_000139041.1 | -
HMR_0775: Phosphatidate Phosphatase | H2O + sphingosine 1-phosphate(1-) → phosphate + sphingosine(1+) | cytosol | 3.1.3.4 | WP_001344715.1 | -
NEU21: Sialidase, Cytosol (Neu2) | N-acetylneuraminosyl-D-galactosyl-N-acetyl-D-galactosaminyl-(N-acetylneuraminosyl)-D-galactosyl-D-glucosylceramide dianion + H2O → N-acetylneuraminate + ganglioside GM1 | cytosol | - | WP_000871517.1 | -
SERPT: Serine C-Palmitoyltransferase | H+ + Palmitoyl-CoA (n-C16:0CoA) + L-serine → (2S)-1-hydroxy-3-oxooctadecan-2-aminium + CO2 + CoA | cytosol | 2.3.1.50 | WP_000184877.1 | -
r0787: 3-Sn-Phosphatidate Phosphohydrolase Sphingolipid Metabolism | H2O + (2S,3R)-2-azaniumyl-3-hydroxyoctadecyl phosphate → phosphate + sphinganine(1+) | cytosol | 3.1.3.4 | WP_001344715.1 | -